# Microbial metabolism in diverse environments - Winogradskyella sp. PG-2 (part 2 of 2)
KEGG pathway win01120
Organism: Winogradskyella sp. PG-2 (Prokaryotes > Bacteria > Bacteroidota > Winogradskyella)
Projected from a reference pathway through KEGG orthologs, so not all of it need apply to this organism.

## Further reactions
  (S)-Malate <=> Pyruvate + CO2. (S)-Malate + NADP+ <=> Pyruvate + CO2 + NADPH + H+ (R00216, EC 1.1.1.40). Catalysed by malate dehydrogenase (oxaloacetate-decarboxylating)(NADP+): WPG_0898.
  (Z)-But-2-ene-1,2,3-tricarboxylate <=> (2S,3R)-3-Hydroxybutane-1,2,3-tricarboxylate. (2S,3R)-3-Hydroxybutane-1,2,3-tricarboxylate <=> (Z)-But-2-ene-1,2,3-tricarboxylate + H2O (R04425, EC 4.2.1.99). Catalysed by aconitate hydratase A / 2-methylisocitrate dehydratase: WPG_0042.
  Acetaldehyde <=> Acetate. Acetaldehyde + NAD+ + H2O <=> Acetate + NADH + H+ (R00710, EC 1.2.1.3). Catalysed by aldehyde dehydrogenase (NAD+): WPG_0936.
  Succinate + 2-Hydroxy-2,4-pentadienoate <=> 2-Hydroxy-6-oxonona-2,4-diene-1,9-dioate. 2-Hydroxy-2,4-pentadienoate + Succinate <=> 2-Hydroxy-6-oxonona-2,4-diene-1,9-dioate + H2O (R02603, EC 3.7.1.14). Catalysed by 2-hydroxy-6-oxonona-2,4-dienedioate hydrolase: WPG_1927.
  Fumarate + Acetoacetate <=> 4-Fumarylacetoacetate. Acetoacetate + Fumarate <=> 4-Fumarylacetoacetate + H2O (R01364, EC 3.7.1.2). Catalysed by fumarylacetoacetase: WPG_3465.
  Pyruvate <=> Phosphoenolpyruvate. ATP + Pyruvate <=> ADP + Phosphoenolpyruvate (R00200, EC 2.7.1.40). Catalysed by pyruvate kinase: WPG_1207.
  Pyruvate <=> Acetyl-CoA. Pyruvate + CoA + NAD+ <=> Acetyl-CoA + CO2 + NADH + H+ (R00209, EC 1.2.1.104). Catalysed by pyruvate dehydrogenase E1 component subunit alpha: WPG_0616; pyruvate dehydrogenase E1 component subunit beta: WPG_0765; dihydrolipoyl dehydrogenase: WPG_2888, WPG_3438; pyruvate dehydrogenase E2 component (dihydrolipoyllysine-residue acetyltransferase): WPG_0615.
  (S)-3-Hydroxybutanoyl-CoA <=> Acetoacetyl-CoA. (S)-3-Hydroxybutanoyl-CoA + NADP+ <=> Acetoacetyl-CoA + NADPH + H+ (R01976, EC 1.1.1.157). Catalysed by 3-hydroxybutyryl-CoA dehydrogenase: WPG_0682, WPG_3489.
  L-Glutamate <=> L-Glutamine. 2 L-Glutamate + NADP+ <=> L-Glutamine + 2-Oxoglutarate + NADPH + H+ (R00114, EC 1.4.1.13). Catalysed by glutamate synthase (NADPH) large chain: WPG_1859; glutamate synthase (NADPH) small chain: WPG_1860.
  2-Oxoglutarate <=> Succinyl-CoA. 2-Oxoglutarate + CoA + NAD+ <=> Succinyl-CoA + CO2 + NADH + H+ (R08549, EC 1.2.1.105). Catalysed by 2-oxoglutarate dehydrogenase E1 component: WPG_0993; dihydrolipoyl dehydrogenase: WPG_2888, WPG_3438; 2-oxoglutarate dehydrogenase E2 component (dihydrolipoamide succinyltransferase): WPG_0675, WPG_0992, WPG_2505.
  L-Glutamate <=> L-Glutamyl-tRNA(Glu). tRNA(Glu) + L-Glutamate + ATP <=> L-Glutamyl-tRNA(Glu) + Diphosphate + AMP (R05578, EC 6.1.1.17). Catalysed by glutamyl-tRNA synthetase: WPG_1325.
  L-Glutamyl-tRNA(Glu) <=> (S)-4-Amino-5-oxopentanoate. L-Glutamyl-tRNA(Glu) + NADPH + H+ <=> (S)-4-Amino-5-oxopentanoate + tRNA(Glu) + NADP+ (R04109, EC 1.2.1.70). Catalysed by glutamyl-tRNA reductase: WPG_1439.
  (S)-4-Amino-5-oxopentanoate <=> 5-Aminolevulinate. 5-Aminolevulinate <=> (S)-4-Amino-5-oxopentanoate (R02272, EC 5.4.3.8). Catalysed by glutamate-1-semialdehyde 2,1-aminomutase: WPG_0663, WPG_0827.
  5-Aminolevulinate <=> Porphobilinogen. 2 5-Aminolevulinate <=> Porphobilinogen + 2 H2O (R00036, EC 4.2.1.24). Catalysed by porphobilinogen synthase: WPG_1426.
  Porphobilinogen <=> Hydroxymethylbilane. 4 Porphobilinogen + H2O <=> Hydroxymethylbilane + 4 Ammonia (R00084, EC 2.5.1.61). Catalysed by hydroxymethylbilane synthase: WPG_1438.
  Hydroxymethylbilane <=> Uroporphyrinogen III. Hydroxymethylbilane <=> Uroporphyrinogen III + H2O (R03165, EC 4.2.1.75). Catalysed by uroporphyrinogen-III synthase: WPG_1671.
  Uroporphyrinogen III <=> Precorrin 2. 2 S-Adenosyl-L-methionine + Uroporphyrinogen III <=> 2 S-Adenosyl-L-homocysteine + Precorrin 2 (R03194, EC 2.1.1.107). Catalysed by uroporphyrin-III C-methyltransferase: WPG_0732.
  3-Phospho-D-glycerate <=> 3-Phosphonooxypyruvate. 3-Phospho-D-glycerate + NAD+ <=> 3-Phosphonooxypyruvate + NADH + H+ (R01513, EC 1.1.1.95). Catalysed by D-3-phosphoglycerate dehydrogenase / 2-oxoglutarate reductase: WPG_1087, WPG_3259.
  D-Glyceraldehyde 3-phosphate <=> 3-Phospho-D-glycerate. D-Glyceraldehyde 3-phosphate + NADP+ + H2O <=> 3-Phospho-D-glycerate + NADPH + H+ (R01058, EC 1.2.1.9). Catalysed by glyceraldehyde-3-phosphate dehydrogenase (NADP+): WPG_1870.
  D-Ribose 5-phosphate <=> 5-Phospho-alpha-D-ribose 1-diphosphate. ATP + D-Ribose 5-phosphate <=> AMP + 5-Phospho-alpha-D-ribose 1-diphosphate (R01049, EC 2.7.6.1). Catalysed by ribose-phosphate pyrophosphokinase: WPG_1074.
  L-Serine <=> O-Acetyl-L-serine. L-Serine + Acetyl-CoA <=> O-Acetyl-L-serine + CoA (R00586, EC 2.3.1.30). Catalysed by serine O-acetyltransferase: WPG_0170, WPG_3222.
  L-Serine <=> 5,10-Methylenetetrahydromethanopterin. L-Serine + 5,6,7,8-Tetrahydromethanopterin <=> 5,10-Methylenetetrahydromethanopterin + Glycine + H2O (R09099, EC 2.1.2.1). Catalysed by glycine hydroxymethyltransferase: WPG_3464.
  2-Phospho-D-glycerate <=> 3-Phospho-D-glycerate (R01518, EC 5.4.2.12). Catalysed by 2,3-bisphosphoglycerate-independent phosphoglycerate mutase: WPG_2028.
  alpha-D-Glucose 6-phosphate <=> beta-D-Fructose 6-phosphate (R02740, EC 5.3.1.9). Catalysed by glucose-6-phosphate isomerase: WPG_1602.
  Homogentisate <=> 4-Maleylacetoacetate. Homogentisate + Oxygen <=> 4-Maleylacetoacetate (R02519, EC 1.13.11.5). Catalysed by homogentisate 1,2-dioxygenase: WPG_1596.
  L-Aspartate 4-semialdehyde <=> (2S,4S)-4-Hydroxy-2,3,4,5-tetrahydrodipicolinate. L-Aspartate 4-semialdehyde + Pyruvate <=> (2S,4S)-4-Hydroxy-2,3,4,5-tetrahydrodipicolinate + H2O (R10147, EC 4.3.3.7). Catalysed by 4-hydroxy-tetrahydrodipicolinate synthase: WPG_3511.
  3-Hydroxypimeloyl-CoA <=> 3-Oxopimeloyl-CoA. 3-Hydroxypimeloyl-CoA + NAD+ <=> 3-Oxopimeloyl-CoA + NADH + H+ (R05305, EC 1.1.1.35). Catalysed by 3-hydroxyacyl-CoA dehydrogenase: WPG_2559.
  3-Oxopimeloyl-CoA <=> Glutaryl-CoA. 3-Oxopimeloyl-CoA + CoA <=> Glutaryl-CoA + Acetyl-CoA (R05586, EC 2.3.1.16). Catalysed by acetyl-CoA acyltransferase: WPG_2558.
  Xanthine <=> Urate. Xanthine + NAD+ + H2O <=> Urate + NADH + H+ (R02103, EC 1.17.1.4). Catalysed by xanthine dehydrogenase small subunit: WPG_1840; xanthine dehydrogenase large subunit: WPG_1839.
  Ammonia <=> L-Glutamine. ATP + L-Glutamate + Ammonia <=> ADP + Orthophosphate + L-Glutamine (R00253, EC 6.3.1.2). Catalysed by glutamine synthetase: WPG_0370, WPG_0371.
  Acrylic acid <=> Acrylamide. Acrylic acid + Ammonia <=> Acrylamide + H2O (R05551, EC 3.5.1.4). Catalysed by amidase: WPG_2526.
  3'-Phosphoadenylyl sulfate <=> Adenylyl sulfate. 3'-Phosphoadenylyl sulfate + H2O <=> Adenylyl sulfate + Orthophosphate (R00508, EC 3.1.3.7). Catalysed by 3'(2'), 5'-bisphosphate nucleotidase: WPG_1954; bifunctional oligoribonuclease and PAP phosphatase NrnA: WPG_0028.
  O-Succinyl-L-homoserine + Hydrogen sulfide <=> L-Homocysteine + Succinate (R01288, EC 2.5.1.-). Catalysed by O-succinylhomoserine sulfhydrylase: WPG_0740.
  Methanethiol <=> Dimethyl sulfide. S-Adenosyl-L-methionine + Methanethiol <=> S-Adenosyl-L-homocysteine + Dimethyl sulfide (R11546, EC 2.1.1.334). Catalysed by methanethiol S-methyltransferase: WPG_2355.
  Thiosulfate <=> Sulfite. Thiosulfate + Cyanide ion <=> Sulfite + Thiocyanate (R01931, EC 2.8.1.1). Catalysed by thiosulfate/3-mercaptopyruvate sulfurtransferase: WPG_3053; thiosulfate sulfurtransferase: WPG_0691.
  UDP-glucose <=> UDP-glucuronate. UDP-glucose + H2O + 2 NAD+ <=> UDP-glucuronate + 2 NADH + 2 H+ (R00286, EC 1.1.1.22). Catalysed by UDPglucose 6-dehydrogenase: WPG_3215.
  O-Phospho-L-serine <=> L-Serine. O-Phospho-L-serine + H2O <=> L-Serine + Orthophosphate (R00582, EC 3.1.3.3). Catalysed by phosphoserine phosphatase: WPG_3014.
  D-Fructose 1-phosphate <=> Glycerone phosphate. D-Fructose 1-phosphate <=> Glycerone phosphate + D-Glyceraldehyde (R02568, EC 4.1.2.13). Catalysed by fructose-bisphosphate aldolase, class II: WPG_1990.
  D-Glucose 1-phosphate <=> alpha-D-Glucose. D-Glucose 1-phosphate + H2O <=> alpha-D-Glucose + Orthophosphate (R00947, EC 3.1.3.10). Catalysed by glucose-1-phosphatase: WPG_3523.
  D-Glucono-1,5-lactone <=> D-Gluconic acid. D-Glucono-1,5-lactone + H2O <=> D-Gluconic acid (R01519, EC 3.1.1.17). Catalysed by gluconolactonase: WPG_1282.
  D-Glucose 1-phosphate <=> alpha-D-Glucose 6-phosphate (R00959, EC 5.4.2.2). Catalysed by phosphoglucomutase: WPG_2583.
  Butanoyl-CoA <=> Crotonoyl-CoA. Butanoyl-CoA + NAD+ <=> Crotonoyl-CoA + NADH + H+ (R01171, EC 1.3.1.44). Catalysed by enoyl-[acyl-carrier protein] reductase / trans-2-enoyl-CoA reductase (NAD+): WPG_3437.
  Pyridoxamine <=> Pyridoxal. Pyridoxamine + H2O + Oxygen <=> Pyridoxal + Ammonia + Hydrogen peroxide (R01710, EC 1.4.3.5). Catalysed by pyridoxamine 5'-phosphate oxidase: WPG_2917.
  Pyridoxine <=> Pyridoxal. Pyridoxine + Oxygen <=> Pyridoxal + Hydrogen peroxide (R01711, EC 1.4.3.5). Catalysed by pyridoxamine 5'-phosphate oxidase: WPG_2917.
  L-Homoserine <=> O-Phospho-L-homoserine. ATP + L-Homoserine <=> ADP + O-Phospho-L-homoserine (R01771, EC 2.7.1.39). Catalysed by homoserine kinase: WPG_3326.
  O-Phospho-L-homoserine <=> L-Threonine. O-Phospho-L-homoserine + H2O <=> L-Threonine + Orthophosphate (R01466, EC 4.2.3.1). Catalysed by threonine synthase: WPG_3327.
  L-Threonine <=> Glycine. L-Threonine <=> Glycine + Acetaldehyde (R00751, EC 4.1.2.48). Catalysed by threonine aldolase: WPG_2966.
  L-Homoserine <=> L-Aspartate 4-semialdehyde. L-Homoserine + NAD+ <=> L-Aspartate 4-semialdehyde + NADH + H+ (R01773, EC 1.1.1.3). Catalysed by bifunctional aspartokinase / homoserine dehydrogenase 1: WPG_3325.
  L-Homoserine <=> L-Aspartate 4-semialdehyde. L-Homoserine + NADP+ <=> L-Aspartate 4-semialdehyde + NADPH + H+ (R01775, EC 1.1.1.3). Catalysed by bifunctional aspartokinase / homoserine dehydrogenase 1: WPG_3325.
  epsilon-Caprolactone <=> 6-Hydroxyhexanoic acid. epsilon-Caprolactone + H2O <=> 6-Hydroxyhexanoic acid (R03751, EC 3.1.1.17). Catalysed by gluconolactonase: WPG_1282.
  LL-2,6-Diaminoheptanedioate <=> meso-2,6-Diaminoheptanedioate (R02735, EC 5.1.1.7). Catalysed by diaminopimelate epimerase: WPG_0009.
  meso-2,6-Diaminoheptanedioate <=> L-Lysine. meso-2,6-Diaminoheptanedioate <=> L-Lysine + CO2 (R00451, EC 4.1.1.20). Catalysed by diaminopimelate decarboxylase: WPG_0313.
  D-Allose 6-phosphate <=> D-Allulose 6-phosphate (R09030, EC 5.3.1.6). Catalysed by ribose 5-phosphate isomerase B: WPG_1307.
  3-Hydroxy-3-(4-methylpent-3-en-1-yl)glutaryl-CoA <=> 7-Methyl-3-oxo-6-octenoyl-CoA. 3-Hydroxy-3-(4-methylpent-3-en-1-yl)glutaryl-CoA <=> 7-Methyl-3-oxo-6-octenoyl-CoA + Acetate (R08090, EC 4.1.3.4). Catalysed by hydroxymethylglutaryl-CoA lyase: WPG_0062.
  7-Methyl-3-oxo-6-octenoyl-CoA <=> 5-Methylhex-4-enoyl-CoA + Acetyl-CoA. 7-Methyl-3-oxo-6-octenoyl-CoA + CoA <=> 5-Methylhex-4-enoyl-CoA + Acetyl-CoA (R08091, EC 2.3.1.16). Catalysed by acetyl-CoA acyltransferase: WPG_2558.
  5-Methyl-3-oxo-4-hexenoyl-CoA <=> 3-Methylcrotonyl-CoA. 5-Methyl-3-oxo-4-hexenoyl-CoA + CoA <=> 3-Methylcrotonyl-CoA + Acetyl-CoA (R08095, EC 2.3.1.16). Catalysed by acetyl-CoA acyltransferase: WPG_2558.
  O-Phospho-L-serine <=> 3-Phosphonooxypyruvate. O-Phospho-L-serine + 2-Oxoglutarate <=> 3-Phosphonooxypyruvate + L-Glutamate (R04173, EC 2.6.1.52). Catalysed by phosphoserine aminotransferase: WPG_3258.
  2,3,4,5-Tetrahydrodipicolinate <=> (2S,4S)-4-Hydroxy-2,3,4,5-tetrahydrodipicolinate. 2,3,4,5-Tetrahydrodipicolinate + NAD+ + H2O <=> (2S,4S)-4-Hydroxy-2,3,4,5-tetrahydrodipicolinate + NADH + H+ (R04198, EC 1.17.1.8). Catalysed by 4-hydroxy-tetrahydrodipicolinate reductase: WPG_0126.
  2,3,4,5-Tetrahydrodipicolinate <=> (2S,4S)-4-Hydroxy-2,3,4,5-tetrahydrodipicolinate. 2,3,4,5-Tetrahydrodipicolinate + NADP+ + H2O <=> (2S,4S)-4-Hydroxy-2,3,4,5-tetrahydrodipicolinate + NADPH + H+ (R04199, EC 1.17.1.8). Catalysed by 4-hydroxy-tetrahydrodipicolinate reductase: WPG_0126.
  Protoanemonin <=> cis-Acetylacrylate. Protoanemonin + H2O <=> cis-Acetylacrylate (R05510, EC 3.1.1.45). Catalysed by carboxymethylenebutenolidase: WPG_0560.
  2,3,4,5-Tetrahydrodipicolinate <=> N-Succinyl-2-L-amino-6-oxoheptanedioate. Succinyl-CoA + 2,3,4,5-Tetrahydrodipicolinate + H2O <=> CoA + N-Succinyl-2-L-amino-6-oxoheptanedioate (R04365, EC 2.3.1.117). Catalysed by 2,3,4,5-tetrahydropyridine-2,6-dicarboxylate N-succinyltransferase: WPG_0282.
  N-Succinyl-LL-2,6-diaminoheptanedioate <=> N-Succinyl-2-L-amino-6-oxoheptanedioate. N-Succinyl-LL-2,6-diaminoheptanedioate + 2-Oxoglutarate <=> N-Succinyl-2-L-amino-6-oxoheptanedioate + L-Glutamate (R04475, EC 2.6.1.17). Catalysed by acetylornithine/N-succinyldiaminopimelate aminotransferase: WPG_0271, WPG_1865.
  cis-4-Carboxymethylenebut-2-en-4-olide <=> 2-Maleylacetate. cis-4-Carboxymethylenebut-2-en-4-olide + H2O <=> 2-Maleylacetate (R03893, EC 3.1.1.45). Catalysed by carboxymethylenebutenolidase: WPG_0560.
  Chloroacetaldehyde <=> Chloroacetic acid. Chloroacetaldehyde + NAD+ + H2O <=> Chloroacetic acid + NADH + H+ (R05286, EC 1.2.1.3). Catalysed by aldehyde dehydrogenase (NAD+): WPG_0936.
  Chloroacetic acid <=> Glycolate. Chloroacetic acid + H2O <=> Glycolate + Hydrochloric acid (R05287, EC 3.8.1.2). Catalysed by 2-haloacid dehalogenase: WPG_2963.
  trans-3-Chloroallyl aldehyde <=> trans-3-Chloroacrylic acid. trans-3-Chloroallyl aldehyde + H2O <=> trans-3-Chloroacrylic acid + 2 H+ (R05237, EC 1.2.1.3). Catalysed by aldehyde dehydrogenase (NAD+): WPG_0936.
  cis-3-Chloroallyl aldehyde <=> cis-3-Chloroacrylic acid. cis-3-Chloroallyl aldehyde + H2O <=> cis-3-Chloroacrylic acid + 2 H+ (R05238, EC 1.2.1.3). Catalysed by aldehyde dehydrogenase (NAD+): WPG_0936.
  Benzoylacetyl-CoA <=> Benzoyl-CoA. Benzoylacetyl-CoA + CoA <=> Benzoyl-CoA + Acetyl-CoA (R05506, EC 2.3.1.16). Catalysed by acetyl-CoA acyltransferase: WPG_2558.
  cis-2-Chloro-4-carboxymethylenebut-2-en-1,4-olide <=> 2-Chloromaleylacetate. cis-2-Chloro-4-carboxymethylenebut-2-en-1,4-olide + H2O <=> 2-Chloromaleylacetate (R05511, EC 3.1.1.45). Catalysed by carboxymethylenebutenolidase: WPG_0560.
  trans-4-Carboxymethylenebut-2-en-4-olide <=> 2-Maleylacetate. trans-4-Carboxymethylenebut-2-en-4-olide + H2O <=> 2-Maleylacetate (R06838, EC 3.1.1.45). Catalysed by carboxymethylenebutenolidase: WPG_0560.
  2,5-Dichloro-carboxymethylenebut-2-en-4-olide <=> 2,5-Dichloro-4-oxohex-2-enedioate. 2,5-Dichloro-carboxymethylenebut-2-en-4-olide + H2O <=> 2,5-Dichloro-4-oxohex-2-enedioate (R06835, EC 3.1.1.45). Catalysed by carboxymethylenebutenolidase: WPG_0560.
  2-Phenylacetamide <=> Phenylacetic acid. 2-Phenylacetamide + H2O <=> Phenylacetic acid + Ammonia (R02540, EC 3.5.1.4). Catalysed by amidase: WPG_2526.
  Phenylacetonitrile <=> Phenylacetic acid. Phenylacetonitrile + 2 H2O <=> Phenylacetic acid + Ammonia (R07855, EC 3.5.5.1). Catalysed by nitrilase: WPG_1794.
  Benzonitrile <=> Benzoate. Benzonitrile + 2 H2O <=> Benzoate + Ammonia (R05591, EC 3.5.5.1). Catalysed by nitrilase: WPG_1794.
  Benzamide <=> Benzoate. Benzamide + H2O <=> Benzoate + Ammonia (R05590, EC 3.5.1.4). Catalysed by amidase: WPG_2526.
  5-Fluoromuconolactone <=> 2-Maleylacetate. 5-Fluoromuconolactone + H2O <=> 2-Maleylacetate + Hydrofluoric acid (R08120, EC 3.1.1.45). Catalysed by carboxymethylenebutenolidase: WPG_0560.
  4-Fluoromuconolactone <=> 2-Maleylacetate. 4-Fluoromuconolactone + H2O <=> 2-Maleylacetate + Hydrofluoric acid (R08121, EC 3.1.1.45). Catalysed by carboxymethylenebutenolidase: WPG_0560.
  2,3,5-Trichlorodienelactone <=> 2,3,5-Trichloromaleylacetate. 2,3,5-Trichlorodienelactone + H2O <=> 2,3,5-Trichloromaleylacetate (R09136, EC 3.1.1.45). Catalysed by carboxymethylenebutenolidase: WPG_0560.
  3-Chloro-2-methyldienelactone <=> 3-Chloro-2-methylmaleylacetate. 3-Chloro-2-methyldienelactone + H2O <=> 3-Chloro-2-methylmaleylacetate (R09220, EC 3.1.1.45). Catalysed by carboxymethylenebutenolidase: WPG_0560.
  2-Chloro-5-methyl-cis-dienelactone <=> 2-Chloro-5-methylmaleylacetate. 2-Chloro-5-methyl-cis-dienelactone + H2O <=> 2-Chloro-5-methylmaleylacetate (R09222, EC 3.1.1.45). Catalysed by carboxymethylenebutenolidase: WPG_0560.
  (R)-Lactate <=> Methylglyoxal. (R)-Lactate <=> Methylglyoxal + H2O (R09796, EC 4.2.1.130). Catalysed by D-lactate dehydratase / protein deglycase: WPG_2158.
  3,24-Dioxocholest-4-en-26-oyl-CoA <=> 3-Oxochol-4-en-24-oyl-CoA. 3,24-Dioxocholest-4-en-26-oyl-CoA + CoA <=> 3-Oxochol-4-en-24-oyl-CoA + Propanoyl-CoA (R13467, EC 2.3.1.16). Catalysed by acetyl-CoA acyltransferase: WPG_2558.
  3,22-Dioxochol-4-en-24-oyl-CoA <=> 3-Oxopregnene-20-carboxyl-CoA. 3,22-Dioxochol-4-en-24-oyl-CoA + CoA <=> 3-Oxopregnene-20-carboxyl-CoA + Acetyl-CoA (R13471, EC 2.3.1.16). Catalysed by acetyl-CoA acyltransferase: WPG_2558.
  3-[(3aS,4S,5R,7aS)-5-Hydroxy-7a-methyl-1-oxooctahydro-1H-inden-4-yl]-3-oxopropanoyl-CoA <=> (3aS,4S,5R,7aS)-5-Hydroxy-7a-methyl-1-oxooctahydro-1H-indene-4-carboxyl-CoA + Acetyl-CoA. 3-[(3aS,4S,5R,7aS)-5-Hydroxy-7a-methyl-1-oxooctahydro-1H-inden-4-yl]-3-oxopropanoyl-CoA + CoA <=> (3aS,4S,5R,7aS)-5-Hydroxy-7a-methyl-1-oxooctahydro-1H-indene-4-carboxyl-CoA + Acetyl-CoA (R13479, EC 2.3.1.16). Catalysed by acetyl-CoA acyltransferase: WPG_2558.
  9-Carboxy-6-methyl-3,7-dioxononanoyl-CoA <=> 7-Carboxy-4-methyl-5-oxoheptanoyl-CoA. 9-Carboxy-6-methyl-3,7-dioxononanoyl-CoA + CoA <=> 7-Carboxy-4-methyl-5-oxoheptanoyl-CoA + Acetyl-CoA (R13483, EC 2.3.1.16). Catalysed by acetyl-CoA acyltransferase: WPG_2558.

## Other genes on the map
  WPG_0729: ferredoxin, 2Fe-2S [K04755]
  WPG_3396: hypothetical protein [K27848; EC 2.3.1.318]

## Modules complete in this genome
  Pentose phosphate pathway, non-oxidative phase, fructose-6P => ribose-5P (M00007)
  Assimilatory sulfate reduction, sulfate => H2S (M00176)
  CAM (Crassulacean acid metabolism), dark (M00168)
